One subsystem of Vculicisfloridensis (maureencarey/paradigm), a genome-scale metabolic model of an organism or community that the file does not name: 45 reactions and 7 genes.
The model file names no subsystems; reactions are grouped by the subsystem or pathway that their identifiers have in BiGG, VMH, KEGG or MetaCyc, so a group may be only a fragment of its pathway.

1. Ergosterol reversible transport
   Ergosterol [extracellular space] -> Ergosterol [cytosol]
   Genes: VCUG_01048-t26_1-p1 or VCUG_01661-t26_1-p1
   MetaNetX MNXR97950

2. H2O transport via diffusion
   H2O [extracellular space] -> H2O [cytosol]
   Genes: VCUG_01543-t26_1-p1 (can also be spontaneous)
   Rhea 29670, 29668; MetaNetX MNXR98641

3. Zymosterol reversible transport
   Zymosterol [extracellular space] -> Zymosterol [cytosol]
   Genes: VCUG_01048-t26_1-p1 or VCUG_01661-t26_1-p1
   MetaNetX MNXR105285

4. CAATPS
   ATP [cytosol] + 2 Calcium [cytosol] + H2O [cytosol] -> ADP [cytosol] + 2 Calcium [extracellular space] + H+ [extracellular space] + Phosphate [cytosol]
   Genes: VCUG_00542-t26_1-p1
   MetaNetX MNXR96438

5. Aminophospholipid translocase (pe1801829Z12Z), extracellular
   ATP [cytosol] + H2O [cytosol] + Phosphatidylethanolamine (18:0/18:2(9Z,12Z)) [cytosol] -> ADP [cytosol] + H+ [cytosol] + Phosphatidylethanolamine (18:0/18:2(9Z,12Z)) [extracellular space] + Phosphate [cytosol]
   Genes: VCUG_01454-t26_1-p1
   MetaNetX MNXR102447

6. Aminophospholipid translocase (pe18111Z1829Z12Z), extracellular
   ATP [cytosol] + H2O [cytosol] + Phosphatidylethanolamine (18:1(11Z)/18:2(9Z,12Z)) [cytosol] -> ADP [cytosol] + H+ [cytosol] + Phosphatidylethanolamine (18:1(11Z)/18:2(9Z,12Z)) [extracellular space] + Phosphate [cytosol]
   Genes: VCUG_01454-t26_1-p1
   MetaNetX MNXR102452

7. Aminophospholipid translocase (pe18111Z1835Z9Z12Z), extracellular
   ATP [cytosol] + H2O [cytosol] + Phosphatidylethanolamine (18:1(11Z)/18:3(5Z,9Z,12Z)) [cytosol] -> ADP [cytosol] + H+ [cytosol] + Phosphatidylethanolamine (18:1(11Z)/18:3(5Z,9Z,12Z)) [extracellular space] + Phosphate [cytosol]
   Genes: VCUG_01454-t26_1-p1
   MetaNetX MNXR102453

8. Aminophospholipid translocase (pe1819Z1819Z), extracellular
   ATP [cytosol] + H2O [cytosol] + Phosphatidylethanolamine (18:1(9Z)/18:1(9Z)) [cytosol] -> ADP [cytosol] + H+ [cytosol] + Phosphatidylethanolamine (18:1(9Z)/18:1(9Z)) [extracellular space] + Phosphate [cytosol]
   Genes: VCUG_01454-t26_1-p1
   MetaNetX MNXR102455

9. Aminophospholipid translocase (pe1819Z1845Z9Z12Z15Z), extracellular
   ATP [cytosol] + H2O [cytosol] + Phosphatidylethanolamine (18:1(9Z)/18:4(5Z,9Z,12Z,15Z)) [cytosol] -> ADP [cytosol] + H+ [cytosol] + Phosphatidylethanolamine (18:1(9Z)/18:4(5Z,9Z,12Z,15Z)) [extracellular space] + Phosphate [cytosol]
   Genes: VCUG_01454-t26_1-p1
   MetaNetX MNXR102458

10. Aminophospholipid translocase (pgp18111Z160), extracellular
   ATP [cytosol] + H2O [cytosol] + Phosphatidylglycerophosphate (1-(11Z)-octadecenoyl,2-hexadecanoyl, 18:1(11Z)/16:0) [cytosol] -> ADP [cytosol] + H+ [cytosol] + Phosphatidylglycerophosphate (1-(11Z)-octadecenoyl,2-hexadecanoyl, 18:1(11Z)/16:0) [extracellular space] + Phosphate [cytosol]
   Genes: VCUG_01454-t26_1-p1
   MetaNetX MNXR102556

11. Fecosterol reversible transport
   Fecosterol [extracellular space] -> Fecosterol [cytosol]
   Genes: VCUG_01048-t26_1-p1 or VCUG_01661-t26_1-p1
   MetaNetX MNXR99529

12. Peptide transport in via proton symport
   H+ [extracellular space] + Peptide [extracellular space] -> H+ [cytosol] + Peptide [cytosol]
   Genes: VCUG_02086-t26_1-p1
   MetaNetX MNXR102488

13. Aminophospholipid translocase (pail1819Z160), extracellular
   ATP [cytosol] + H2O [cytosol] + 1-Phosphatidyl-D-myo-inositol (1-(9Z)-octadecenoyl,2-hexadecanoyl, 18:1(9Z)/16:0) [cytosol] -> ADP [cytosol] + H+ [cytosol] + 1-Phosphatidyl-D-myo-inositol (1-(9Z)-octadecenoyl,2-hexadecanoyl, 18:1(9Z)/16:0) [extracellular space] + Phosphate [cytosol]
   Genes: VCUG_01454-t26_1-p1
   MetaNetX MNXR102330

14. Aminophospholipid translocase (pe1801819Z), extracellular
   ATP [cytosol] + H2O [cytosol] + Phosphatidylethanolamine (18:0/18:1(9Z)) [cytosol] -> ADP [cytosol] + H+ [cytosol] + Phosphatidylethanolamine (18:0/18:1(9Z)) [extracellular space] + Phosphate [cytosol]
   Genes: VCUG_01454-t26_1-p1
   MetaNetX MNXR102446

15. Aminophospholipid translocase (pe1819Z1829Z12Z), extracellular
   ATP [cytosol] + H2O [cytosol] + Phosphatidylethanolamine (18:1(9Z)/18:2(9Z,12Z)) [cytosol] -> ADP [cytosol] + H+ [cytosol] + Phosphatidylethanolamine (18:1(9Z)/18:2(9Z,12Z)) [extracellular space] + Phosphate [cytosol]
   Genes: VCUG_01454-t26_1-p1
   MetaNetX MNXR102456

16. Aminophospholipid translocase (pg18111Z160), extracellular
   ATP [cytosol] + H2O [cytosol] + Phosphatidylglycerol (1-(11Z)-octadecenoyl,2-hexadecanoyl, 18:1(11Z)/16:0) [cytosol] -> ADP [cytosol] + H+ [cytosol] + Phosphatidylglycerol (1-(11Z)-octadecenoyl,2-hexadecanoyl, 18:1(11Z)/16:0) [extracellular space] + Phosphate [cytosol]
   Genes: VCUG_01454-t26_1-p1
   MetaNetX MNXR102522

17. Aminophospholipid translocase (pg1819Z160), extracellular
   ATP [cytosol] + H2O [cytosol] + Phosphatidylglycerol (1-(9Z)-octadecenoyl,2-hexadecanoyl, 18:1(9Z)/16:0) [cytosol] -> ADP [cytosol] + H+ [cytosol] + Phosphatidylglycerol (1-(9Z)-octadecenoyl,2-hexadecanoyl, 18:1(9Z)/16:0) [extracellular space] + Phosphate [cytosol]
   Genes: VCUG_01454-t26_1-p1
   MetaNetX MNXR102523

18. Aminophospholipid translocase (pgp1819Z160), extracellular
   ATP [cytosol] + H2O [cytosol] + Phosphatidylglycerophosphate (1-(9Z)-octadecenoyl,2-hexadecanoyl, 18:1(9Z)/16:0) [cytosol] -> ADP [cytosol] + H+ [cytosol] + Phosphatidylglycerophosphate (1-(9Z)-octadecenoyl,2-hexadecanoyl, 18:1(9Z)/16:0) [extracellular space] + Phosphate [cytosol]
   Genes: VCUG_01454-t26_1-p1
   MetaNetX MNXR102557

19. Episterol reversible transport
   Episterol [extracellular space] -> Episterol [cytosol]
   Genes: VCUG_01048-t26_1-p1 or VCUG_01661-t26_1-p1
   MetaNetX MNXR97944

20. Sodium proton antiporter  HNA is 11
   H+ [extracellular space] + Sodium [cytosol] -> H+ [cytosol] + Sodium [extracellular space]
   Genes: VCUG_02286-t26_1-p1
   Rhea 29420, 29419; MetaNetX MNXR101803

21. Aminophospholipid translocase (pe1801835Z9Z12Z), extracellular
   ATP [cytosol] + H2O [cytosol] + Phosphatidylethanolamine (18:0/18:3(5Z,9Z,12Z)) [cytosol] -> ADP [cytosol] + H+ [cytosol] + Phosphatidylethanolamine (18:0/18:3(5Z,9Z,12Z)) [extracellular space] + Phosphate [cytosol]
   Genes: VCUG_01454-t26_1-p1
   MetaNetX MNXR102448

22. Aminophospholipid translocase (pe1801845Z9Z12Z15Z), extracellular
   ATP [cytosol] + H2O [cytosol] + Phosphatidylethanolamine (18:0/18:4(5Z,9Z,12Z,15Z)) [cytosol] -> ADP [cytosol] + H+ [cytosol] + Phosphatidylethanolamine (18:0/18:4(5Z,9Z,12Z,15Z)) [extracellular space] + Phosphate [cytosol]
   Genes: VCUG_01454-t26_1-p1
   MetaNetX MNXR102449

23. Aminophospholipid translocase (pe18111Z1819Z), extracellular
   ATP [cytosol] + H2O [cytosol] + Phosphatidylethanolamine (18:1(11Z)/18:1(9Z)) [cytosol] -> ADP [cytosol] + H+ [cytosol] + Phosphatidylethanolamine (18:1(11Z)/18:1(9Z)) [extracellular space] + Phosphate [cytosol]
   Genes: VCUG_01454-t26_1-p1
   MetaNetX MNXR102451

24. Aminophospholipid translocase (pe18111Z1845Z9Z12Z15Z), extracellular
   ATP [cytosol] + H2O [cytosol] + Phosphatidylethanolamine (18:1(11Z)/18:4(5Z,9Z,12Z,15Z)) [cytosol] -> ADP [cytosol] + H+ [cytosol] + Phosphatidylethanolamine (18:1(11Z)/18:4(5Z,9Z,12Z,15Z)) [extracellular space] + Phosphate [cytosol]
   Genes: VCUG_01454-t26_1-p1
   MetaNetX MNXR102454

25. Aminophospholipid translocase (pe1829Z12Z1835Z9Z12Z), extracellular
   ATP [cytosol] + H2O [cytosol] + Phosphatidylethanolamine (18:2(9Z,12Z)/18:3(5Z,9Z,12Z)) [cytosol] -> ADP [cytosol] + H+ [cytosol] + Phosphatidylethanolamine (18:2(9Z,12Z)/18:3(5Z,9Z,12Z)) [extracellular space] + Phosphate [cytosol]
   Genes: VCUG_01454-t26_1-p1
   MetaNetX MNXR102460

26. Lanosterol reversible transport
   Lanosterol [extracellular space] -> Lanosterol [cytosol]
   Genes: VCUG_01048-t26_1-p1 or VCUG_01661-t26_1-p1
   MetaNetX MNXR101014

27. Aminophospholipid translocase (pail18111Z160), extracellular
   ATP [cytosol] + H2O [cytosol] + 1-Phosphatidyl-D-myo-inositol (1-(11Z)-octadecenoyl,2-hexadecanoyl, 18:1(11Z)/16:0) [cytosol] -> ADP [cytosol] + H+ [cytosol] + 1-Phosphatidyl-D-myo-inositol (1-(11Z)-octadecenoyl,2-hexadecanoyl, 18:1(11Z)/16:0) [extracellular space] + Phosphate [cytosol]
   Genes: VCUG_01454-t26_1-p1
   MetaNetX MNXR102329

28. Aminophospholipid translocase (pe1819Z1835Z9Z12Z), extracellular
   ATP [cytosol] + H2O [cytosol] + Phosphatidylethanolamine (18:1(9Z)/18:3(5Z,9Z,12Z)) [cytosol] -> ADP [cytosol] + H+ [cytosol] + Phosphatidylethanolamine (18:1(9Z)/18:3(5Z,9Z,12Z)) [extracellular space] + Phosphate [cytosol]
   Genes: VCUG_01454-t26_1-p1
   MetaNetX MNXR102457

29. ATPase  cytosolic, EC 3.6.4.11, 3.6.3.27, 3.6.4.2, 3.6.3.15, 3.6.4.4, 3.6.3.12, 3.6.3.20, 3.6.4.9, 3.6.3.25, 3.6.3.28, 3.6.3.22, 3.6.3.5, 3.6.3.37, 3.6.3.50, 3.6.3.51, 3.6.3.6, 3.6.3.7, 3.6.4.12, 3.6.3.46, 3.6.4.3, 3.6.4.6, 3.6.3.1, 3.6.3.9, 3.6.3.19, 3.6.3.39, 3.6.3.54, 3.6.4.10, 3.6.1.3, 3.6.4.8, 3.6.3.38, 3.6.3.26, 3.6.3.3, 3.6.3.2, 3.6.3.23, 3.6.3.21, 3.6.3.29, 3.6.3.42, 3.6.3.17, 3.6.3.40, 3.6.3.32, 3.6.3.43, 3.6.3.47, 3.6.3.30, 3.6.3.31, 3.6.3.44, 3.6.3.4, 3.6.1.8, 3.6.3.48, 3.6.3.53, 3.6.4.1, 3.6.3.8, 3.6.4.5, 3.6.3.18, 3.6.3.24, 3.6.1.5, 3.6.3.36, 3.6.3.14, 3.6.3.34, 3.6.3.41, 3.6.3.35, 3.6.4.7, 3.6.3.33, 3.6.3.52, 3.6.4.13, 3.6.3.10, 3.6.3.11, 3.6.3.16, 3.6.1.15, 3.6.3.49
   ATP [cytosol] + H2O [cytosol] -> ADP [cytosol] + H+ [extracellular space] + Phosphate [cytosol]
   Rhea 13065, 13066; KEGG R00086; MetaNetX MNXR96131

30. Aspartate transport via proton symport (2 H)
   L-Aspartate [extracellular space] + 2 H+ [extracellular space] -> L-Aspartate [cytosol] + 2 H+ [cytosol]
   Rhea 29288, 29287; MetaNetX MNXR96104

31. ATP-binding Cassette (ABC) TCDB:3.A.1.208.15
   ATP [cytosol] + Reduced glutathione [cytosol] + H2O [cytosol] -> ADP [cytosol] + Reduced glutathione [extracellular space] + H+ [cytosol] + Phosphate [cytosol]
   Rhea 29793, 29787; MetaNetX MNXR100447

32. Ferrous iron uptake (GTP-dependent), plasma membrane
   Fe2+ [extracellular space] + GTP [cytosol] + H2O [cytosol] -> Fe2+ [cytosol] + GDP [cytosol] + H+ [cytosol] + Phosphate [cytosol]
   MetaNetX MNXR99502

33. Heme Transport by ABCg2
   ATP [cytosol] + H2O [cytosol] + Protoheme C34H30FeN4O4 [cytosol] -> ADP [cytosol] + H+ [cytosol] + Protoheme C34H30FeN4O4 [extracellular space] + Phosphate [cytosol]

34. Maltopentaose transport via ABC system
   ATP [cytosol] + H2O [cytosol] + Maltopentaose [extracellular space] -> ADP [cytosol] + H+ [cytosol] + Maltopentaose [cytosol] + Phosphate [cytosol]
   MetaNetX MNXR101355

35. D fructose transport in via proton symport
   D-Fructose [extracellular space] + H+ [extracellular space] -> D-Fructose [cytosol] + H+ [cytosol]
   MetaNetX MNXR99664

36. D-glucose transport in via proton symport
   D-Glucose [extracellular space] + H+ [extracellular space] -> D-Glucose [cytosol] + H+ [cytosol]
   MetaNetX MNXR100238

37. Active transport
   ATP [cytosol] + H2O [cytosol] + Sulfate [cytosol] -> ADP [cytosol] + H+ [cytosol] + Phosphate [cytosol] + Sulfate [extracellular space]
   Rhea 10194, 10193; MetaNetX MNXR105437

38. D-glucose transport in via proton symport
   D-Glucose [extracellular space] + 2 H+ [extracellular space] -> D-Glucose [cytosol] + 2 H+ [cytosol]
   MetaNetX MNXR100239

39. L-glutamate secretion via secretory vesicle (ATP driven), EC 3.6.3.21
   ATP [cytosol] + L-Glutamate [cytosol] + H2O [cytosol] -> ADP [cytosol] + L-Glutamate [extracellular space] + H+ [cytosol] + Phosphate [cytosol]
   Rhea 29035, 29037; MetaNetX MNXR100297

40. Thiamine exit from the neterocytes
   ATP [cytosol] + H2O [cytosol] + Thiamin [cytosol] -> ADP [cytosol] + H+ [cytosol] + Phosphate [cytosol] + Thiamin [extracellular space]
   Rhea 29811, 29812; MetaNetX MNXR104816

41. Uptake of uptake of Hexadecanoate by the enterocytes by the enterocytes
   ATP [cytosol] + CoA [cytosol] + Tetradecanoate (n-C14:0) [extracellular space] -> AMP [cytosol] + Diphosphate [cytosol] + Tetradecanoyl-CoA (n-C14:0CoA) [cytosol]
   MetaNetX MNXR104970

42. Maltotetraose transport via ABC system, EC 3.6.3
   ATP [cytosol] + H2O [cytosol] + Maltotetraose [extracellular space] -> ADP [cytosol] + H+ [cytosol] + Maltotetraose [cytosol] + Phosphate [cytosol]
   MetaNetX MNXR101360

43. Uptake of Hexadecanoate by the enterocytes, EC 6.2.1.3
   ATP [cytosol] + CoA [cytosol] + Hexadecanoate (n-C16:0) [extracellular space] -> AMP [cytosol] + Palmitoyl-CoA (n-C16:0CoA) [cytosol] + Diphosphate [cytosol]
   MetaNetX MNXR102341

44. L-asparate transport via proton symport (3 H)
   L-Aspartate [extracellular space] + 3 H+ [extracellular space] -> L-Aspartate [cytosol] + 3 H+ [cytosol]
   MetaNetX MNXR96105

45. Ca ATPase
   ATP [cytosol] + Calcium [cytosol] + H2O [cytosol] -> ADP [cytosol] + Calcium [extracellular space] + H+ [extracellular space] + Phosphate [cytosol]

Subsystem: Transport, extracellular